Gut microbiome atlas model msp_0040: Glyoxylate and dicarboxylate metabolism
Organism: Bacteroides massiliensis (metagenomic species pangenome msp_0040)
11 reactions.
The model file names no subsystems; reactions are grouped by the subsystem or pathway that their identifiers have in BiGG, VMH, KEGG or MetaCyc, so a group may be only a fragment of its pathway.

1. 4-Hydroxy-2-oxoglutarate glyoxylate-lyase (rxn00328), EC 4.1.3.16, 4.1.1.3, 4.1.2.14
   4-Hydroxy-2-oxoglutarate → Pyruvate + Glyoxalate  (cytosol)

2. Glycolate:NADP+ oxidoreductase (rxn00324), EC 1.1.1.79, 1.1.1.26
   NADPH + Glyoxalate + H+ → NADP + Glycolate  (cytosol)

3. (S)-2-Hydroxy-acid:oxygen 2-oxidoreductase (rxn00333), EC 1.1.3.15
   O2 + Glycolate → H2O2 + Glyoxalate  (cytosol)

4. Glycolate:NAD+ oxidoreductase (rxn00512), EC 1.1.1.26, 1.1.1.29
   NADH + Glyoxalate + H+ → NAD + Glycolate  (cytosol)

5. Formate:NAD+ oxidoreductase (rxn00371), EC 1.2.1.2
   NAD + Formate → NADH + CO2  (cytosol)

6. glycine synthase (rxn00908), EC 2.1.2.10
   NAD + Glycine + Tetrahydrofolate ⇌ NADH + CO2 + NH3 + 5-10-Methylenetetrahydrofolate  (cytosol)

7. 2-Phosphoglycolate phosphohydrolase (rxn00980), EC 3.1.3.18
   H2O + 2-Phosphoglycolate → Phosphate + H+ + Glycolate  (cytosol)

8. Glycol:NAD+ oxidoreductase (rxn01305), EC 1.1.1.77
   NAD + 1,2-Ethanediol ⇌ NADH + H+ + Glycolaldehyde  (cytosol)

9. glycolaldehyde:NAD+ oxidoreductase (rxn00979), EC 1.2.1.21
   H2O + NAD + Glycolaldehyde → NADH + 2 H+ + Glycolate  (cytosol)

10. (3R)-3-Hydroxybutanoyl-CoA hydro-lyase (rxn02168), EC 4.2.1.55
   (R)-3-Hydroxybutanoyl-CoA ⇌ H2O + Crotonyl-CoA  (cytosol)

11. L-Glutamate:ferredoxin oxidoreductase (transaminating) (rxn12822), EC 1.4.7.1
   2-Oxoglutarate + L-Glutamine + 2 H+ + 2 Reducedferredoxin → 2 L-Glutamate + 2 Oxidizedferredoxin  (cytosol)